One subsystem of SRR9274575.asm1 (Gibbons-Lab/2021_microbiome_course_data), a genome-scale metabolic model of an organism or community that the file does not name: 5 reactions and 4 genes.
The model file names no subsystems; reactions are grouped by the subsystem or pathway that their identifiers have in BiGG, VMH, KEGG or MetaCyc, so a group may be only a fragment of its pathway.

1. Murein D,D-carboxypeptidase (murein5p3p) (periplasm), EC 3.4.16.4
   H2O + Two linked disacharide pentapeptide and tripeptide murein units (uncrosslinked, middle of chain) => D-Alanine + Two linked disacharide tetrapeptide and tripeptide murein units (uncrosslinked, middle of chain)  (periplasm)
   MetaNetX MNXR143209

2. Murein polymerizing transglycosylase
   2 Undecaprenyl-diphospho-N-acetylmuramoyl-(N-acetylglucosamine)-L-ala-D-glu-meso-2,6-diaminopimeloyl-D-ala-D-ala [cytosol] => 2 H+ [cytosol] + Two linked disacharide pentapeptide murein units (uncrosslinked, middle of chain) [periplasm] + 2 Undecaprenyl diphosphate [cytosol]
   Genes: k141_29_14 or k141_2_27 or k141_2_32 or (k141_29_14 and k141_2_32)
   MetaNetX MNXR143249

3. Murein crosslinking transpeptidase 1A:(A2pm->D-ala) (periplasm)
   Two linked disacharide pentapeptide murein units (uncrosslinked, middle of chain) => D-Alanine + Two disacharide linked murein units, pentapeptide crosslinked tetrapeptide (A2pm->D-ala) (middle of chain)  (periplasm)
   Genes: k141_29_14 or k141_2_27 or k141_46_13 or (k141_2_27 and k141_46_13) or (k141_29_14 and k141_2_27 and k141_46_13)
   MetaNetX MNXR101426

4. Murein L,D-carboxypeptidase (murein5px4p) (periplasm), EC 3.4.17.13
   H2O + Two disacharide linked murein units, pentapeptide crosslinked tetrapeptide (A2pm->D-ala) (middle of chain) => D-Alanyl-D-alanine + Two disacharide linked murein units, tripeptide crosslinked tetrapeptide (A2pm->D-ala) (middle of chain)  (periplasm)
   MetaNetX MNXR143237

5. Murein crosslinking transpeptidase 1B:(A2pm->A2pm) (periplasm)
   Two linked disacharide pentapeptide murein units (uncrosslinked, middle of chain) => D-Alanyl-D-alanine + Two disacharide linked murein units, pentapeptide corsslinked tripeptide (A2pm->A2pm) (middle of chain)  (periplasm)
   Genes: k141_29_14
   MetaNetX MNXR143204

Subsystem: Murein Biosynthesis